Fatty acid synthesis in Streptococcus mutans A19
Subsystem of AGORA2 Streptococcus mutans A19, a genome-scale metabolic model of Streptococcus mutans A19, version 2.01. It holds 108 reactions and 6 genes.

1. 10-methyl-undecanoyl-ACPmalonyl-[acyl-carrier-protein] C-acyltransferase (decarboxylating), EC 2.3.1.41
   10-methyl-undecanoyl-ACP + proton + Malonyl-[acyl-carrier protein] → 12-methyl-3-oxo-tridecanoyl-ACP + acyl carrier protein + Carbon dioxide  (cytosol)
   Genes: SMU58_RS01180 and SMU58_RS01205

2. 12-methyl-3-oxo-tridecanoyl-ACPNADP+ oxidoreductase, EC 1.1.1.100
   12-methyl-3-oxo-tridecanoyl-ACP + proton + Nicotinamide adenine dinucleotide phosphate - reduced ⇌ 12-methyl-3-hydroxy-tridecanoyl-ACP + Nicotinamide adenine dinucleotide phosphate  (cytosol)
   Genes: SMU58_RS01200

3. 12-methyl-tridecanoyl-ACPmalonyl-[acyl-carrier-protein] C-acyltransferase (decarboxylating), EC 2.3.1.41
   12-methyl-tridecanoyl-ACP + proton + Malonyl-[acyl-carrier protein] → 14-methyl-3-oxo-pentadecanoyl-ACP + acyl carrier protein + Carbon dioxide  (cytosol)
   Genes: SMU58_RS01205 and SMU58_RS01180

4. 14-methyl-3-oxo-pentadecanoyl-ACPNADP+ oxidoreductase, EC 1.1.1.100
   14-methyl-3-oxo-pentadecanoyl-ACP + proton + Nicotinamide adenine dinucleotide phosphate - reduced ⇌ 14-methyl-3-hydroxy-pentadecanoyl-ACP + Nicotinamide adenine dinucleotide phosphate  (cytosol)
   Genes: SMU58_RS01200

5. 2-methylpropionyl-ACPmalonyl-[acyl-carrier-protein] C-acyltransferase (decarboxylating), EC 2.3.1.41
   2-methylpropionyl-ACP,isobutyryl-ACP + proton + Malonyl-[acyl-carrier protein] → 4-methyl-3-oxo-pentanoyl-ACP + acyl carrier protein + Carbon dioxide  (cytosol)
   Genes: SMU58_RS01205 and SMU58_RS01180

6. 4-methyl-3-oxo-pentanoyl-ACPNADP+ oxidoreductase, EC 1.1.1.100
   4-methyl-3-oxo-pentanoyl-ACP + proton + Nicotinamide adenine dinucleotide phosphate - reduced ⇌ 4-methyl-3-hydroxy-pentanoyl-ACP + Nicotinamide adenine dinucleotide phosphate  (cytosol)
   Genes: SMU58_RS01200

7. 3-methylbutanoyl-ACPmalonyl-[acyl-carrier-protein] C-acyltransferase (decarboxylating), EC 2.3.1.41
   3-methylbutanoyl-ACP,isovaleryl-ACP + proton + Malonyl-[acyl-carrier protein] → 5-methyl-3-oxo-hexanoyl-ACP + acyl carrier protein + Carbon dioxide  (cytosol)
   Genes: SMU58_RS01205 and SMU58_RS01180

8. 5-methyl-3-oxo-hexanoyl-ACPNADP+ oxidoreductase, EC 1.1.1.100
   5-methyl-3-oxo-hexanoyl-ACP + proton + Nicotinamide adenine dinucleotide phosphate - reduced ⇌ 5-methyl-3-hydroxy-hexanoyl-ACP + Nicotinamide adenine dinucleotide phosphate  (cytosol)
   Genes: SMU58_RS01200

9. 5-methyl-3-hydroxy-hexanoyl-ACP hydro-lyase, EC 4.2.1.59
   5-methyl-3-hydroxy-hexanoyl-ACP → 5-methyl-trans-hex-2-enoyl-ACP + Water  (cytosol)

10. 5-methyl-trans-hex-2-enoyl-ACPNAD+ oxidoreductase (A-specific), EC 1.3.1.9
   5-methyl-trans-hex-2-enoyl-ACP + proton + Nicotinamide adenine dinucleotide - reduced → 5-methyl-hexanoyl-ACP + Nicotinamide adenine dinucleotide  (cytosol)

11. 5-methyl-hexanoyl-ACPmalonyl-[acyl-carrier-protein] C-acyltransferase (decarboxylating), EC 2.3.1.41
   5-methyl-hexanoyl-ACP + proton + Malonyl-[acyl-carrier protein] → 7-methyl-3-oxo-octanoyl-ACP + acyl carrier protein + Carbon dioxide  (cytosol)
   Genes: SMU58_RS01205 and SMU58_RS01180

12. 7-methyl-3-oxo-octanoyl-ACPNADP+ oxidoreductase, EC 1.1.1.100
   7-methyl-3-oxo-octanoyl-ACP + proton + Nicotinamide adenine dinucleotide phosphate - reduced ⇌ 7-methyl-3-hydroxy-octanoyl-ACP + Nicotinamide adenine dinucleotide phosphate  (cytosol)
   Genes: SMU58_RS01200

13. 7-methyl-3-hydroxy-octanoyl-ACP hydro-lyase, EC 4.2.1.59
   7-methyl-3-hydroxy-octanoyl-ACP → 7-methyl-trans-oct-2-enoyl-ACP + Water  (cytosol)

14. 7-methyl-trans-oct-2-enoyl-ACPNAD+ oxidoreductase (A-specific), EC 1.3.1.9
   7-methyl-trans-oct-2-enoyl-ACP + proton + Nicotinamide adenine dinucleotide - reduced → 7-methyl-octanoyl-ACP + Nicotinamide adenine dinucleotide  (cytosol)

15. 7-methyl-octanoyl-ACPmalonyl-[acyl-carrier-protein] C-acyltransferase (decarboxylating), EC 2.3.1.41
   7-methyl-octanoyl-ACP + proton + Malonyl-[acyl-carrier protein] → 9-methyl-3-oxo-decanoyl-ACP + acyl carrier protein + Carbon dioxide  (cytosol)
   Genes: SMU58_RS01205 and SMU58_RS01180

16. 9-methyl-3-oxo-decanoyl-ACPNADP+ oxidoreductase, EC 1.1.1.100
   9-methyl-3-oxo-decanoyl-ACP + proton + Nicotinamide adenine dinucleotide phosphate - reduced ⇌ 9-methyl-3-hydroxy-decanoyl-ACP + Nicotinamide adenine dinucleotide phosphate  (cytosol)
   Genes: SMU58_RS01200

17. 9-methyl-3-hydroxy-decanoyl-ACP hydro-lyase, EC 4.2.1.59
   9-methyl-3-hydroxy-decanoyl-ACP → 9-methyl-trans-dec-2-enoyl-ACP + Water  (cytosol)

18. 9-methyl-trans-dec-2-enoyl-ACPNAD+ oxidoreductase (A-specific), EC 1.3.1.9
   9-methyl-trans-dec-2-enoyl-ACP + proton + Nicotinamide adenine dinucleotide - reduced → 9-methyl-decanoyl-ACP + Nicotinamide adenine dinucleotide  (cytosol)

19. 9-methyl-decanoyl-ACPmalonyl-[acyl-carrier-protein] C-acyltransferase (decarboxylating), EC 2.3.1.41
   9-methyl-decanoyl-ACP + proton + Malonyl-[acyl-carrier protein] → 11-methyl-3-oxo-dodecanoyl-ACP + acyl carrier protein + Carbon dioxide  (cytosol)
   Genes: SMU58_RS01180 and SMU58_RS01205

20. 11-methyl-3-oxo-dodecanoyl-ACPNADP+ oxidoreductase, EC 1.1.1.100
   11-methyl-3-oxo-dodecanoyl-ACP + proton + Nicotinamide adenine dinucleotide phosphate - reduced ⇌ 11-methyl-3-hydroxy-dodecanoyl-ACP + Nicotinamide adenine dinucleotide phosphate  (cytosol)
   Genes: SMU58_RS01200

21. 11-methyl-3-hydroxy-dodecanoyl-ACP hydro-lyase, EC 4.2.1.59
   11-methyl-3-hydroxy-dodecanoyl-ACP → 11-methyl-trans-dodec-2-enoyl-ACP + Water  (cytosol)

22. 11-methyl-trans-dodec-2-enoyl-ACPNAD+ oxidoreductase (A-specific), EC 1.3.1.9
   11-methyl-trans-dodec-2-enoyl-ACP + proton + Nicotinamide adenine dinucleotide - reduced → 11-methyl-dodecanoyl-ACP + Nicotinamide adenine dinucleotide  (cytosol)

23. 11-methyl-dodecanoyl-ACPmalonyl-[acyl-carrier-protein] C-acyltransferase (decarboxylating), EC 2.3.1.41
   11-methyl-dodecanoyl-ACP + proton + Malonyl-[acyl-carrier protein] → 13-methyl-3-oxo-tetra-decanoyl-ACP + acyl carrier protein + Carbon dioxide  (cytosol)
   Genes: SMU58_RS01180 and SMU58_RS01205

24. 13-methyl-3-oxo-tetra-decanoyl-ACPNADP+ oxidoreductase, EC 1.1.1.100
   13-methyl-3-oxo-tetra-decanoyl-ACP + proton + Nicotinamide adenine dinucleotide phosphate - reduced ⇌ 13-methyl-3-hydroxy-tetra-decanoyl-ACP + Nicotinamide adenine dinucleotide phosphate  (cytosol)
   Genes: SMU58_RS01200

25. 13-methyl-3-hydroxy-tetra-decanoyl-ACP hydro-lyase, EC 4.2.1.59
   13-methyl-3-hydroxy-tetra-decanoyl-ACP → 13-methyl-trans-tetra-dec-2-enoyl-ACP + Water  (cytosol)

26. 13-methyl-trans-tetra-dec-2-enoyl-ACPNAD+ oxidoreductase (A-specific), EC 1.3.1.9
   13-methyl-trans-tetra-dec-2-enoyl-ACP + proton + Nicotinamide adenine dinucleotide - reduced → 13-methyl-tetra-decanoyl-ACP + Nicotinamide adenine dinucleotide  (cytosol)

27. 13-methyl-tetra-decanoyl-ACPmalonyl-[acyl-carrier-protein] C-acyltransferase (decarboxylating), EC 2.3.1.41
   13-methyl-tetra-decanoyl-ACP + proton + Malonyl-[acyl-carrier protein] → 15-methyl-3-oxo-hexa-decanoyl-ACP + acyl carrier protein + Carbon dioxide  (cytosol)
   Genes: SMU58_RS01205 and SMU58_RS01180

28. 15-methyl-3-oxo-hexa-decanoyl-ACPNADP+ oxidoreductase, EC 1.1.1.100
   15-methyl-3-oxo-hexa-decanoyl-ACP + proton + Nicotinamide adenine dinucleotide phosphate - reduced ⇌ 15-methyl-3-hydroxy-hexa-decanoyl-ACP + Nicotinamide adenine dinucleotide phosphate  (cytosol)
   Genes: SMU58_RS01200

29. 15-methyl-3-hydroxy-hexa-decanoyl-ACP hydro-lyase, EC 4.2.1.59
   15-methyl-3-hydroxy-hexa-decanoyl-ACP → 15-methyl-trans-hexa-dec-2-enoyl-ACP + Water  (cytosol)

30. 15-methyl-trans-hexa-dec-2-enoyl-ACPNAD+ oxidoreductase (A-specific), EC 1.3.1.9
   15-methyl-trans-hexa-dec-2-enoyl-ACP + proton + Nicotinamide adenine dinucleotide - reduced → 15-methyl-hexa-decanoyl-ACP + Nicotinamide adenine dinucleotide  (cytosol)

31. 4-methyl-3-oxo-hexanoyl-ACPmalonyl-[acyl-carrier-protein] C-acyltransferase (decarboxylating), EC 2.3.1.41
   2-methylbutanoyl-ACP,2-methylbutyryl-ACP + proton + Malonyl-[acyl-carrier protein] → 4-methyl-3-oxo-hexanoyl-ACP + acyl carrier protein + Carbon dioxide  (cytosol)
   Genes: SMU58_RS01180 and SMU58_RS01205

32. 4-methyl-3-oxo-hexanoyl-ACPNADP+ oxidoreductase, EC 1.1.1.100
   4-methyl-3-oxo-hexanoyl-ACP + proton + Nicotinamide adenine dinucleotide phosphate - reduced ⇌ 4-methyl-3-hydroxy-hexanoyl-ACP + Nicotinamide adenine dinucleotide phosphate  (cytosol)
   Genes: SMU58_RS01200

33. 4-methyl-3-hydroxy-hexanoyl-ACP hydro-lyase, EC 4.2.1.59
   4-methyl-3-hydroxy-hexanoyl-ACP → 4-methyl-trans-hex-2-enoyl-ACP + Water  (cytosol)

34. 4-methyl-trans-hex-2-enoyl-ACPNAD+ oxidoreductase (A-specific), EC 1.3.1.9
   4-methyl-trans-hex-2-enoyl-ACP + proton + Nicotinamide adenine dinucleotide - reduced → 4-methyl-hexanoyl-ACP + Nicotinamide adenine dinucleotide  (cytosol)

35. 4-methyl-hexanoyl-ACPmalonyl-[acyl-carrier-protein] C-acyltransferase (decarboxylating), EC 2.3.1.41
   4-methyl-hexanoyl-ACP + proton + Malonyl-[acyl-carrier protein] → 6-methyl-3-oxo-octanoyl-ACP + acyl carrier protein + Carbon dioxide  (cytosol)
   Genes: SMU58_RS01205 and SMU58_RS01180

36. 6-methyl-3-oxo-octanoyl-ACPNADP+ oxidoreductase, EC 1.1.1.100
   6-methyl-3-oxo-octanoyl-ACP + proton + Nicotinamide adenine dinucleotide phosphate - reduced ⇌ 6-methyl-3-hydroxy-octanoyl-ACP + Nicotinamide adenine dinucleotide phosphate  (cytosol)
   Genes: SMU58_RS01200

37. 6-methyl-3-hydroxy-octanoyl-ACP hydro-lyase, EC 4.2.1.59
   6-methyl-3-hydroxy-octanoyl-ACP → 6-methyl-trans-oct-2-enoyl-ACP + Water  (cytosol)

38. 6-methyl-trans-oct-2-enoyl-ACPNAD+ oxidoreductase (A-specific), EC 1.3.1.9
   6-methyl-trans-oct-2-enoyl-ACP + proton + Nicotinamide adenine dinucleotide - reduced → 6-methyl-octanoyl-ACP + Nicotinamide adenine dinucleotide  (cytosol)

39. 6-methyl-octanoyl-ACPmalonyl-[acyl-carrier-protein] C-acyltransferase (decarboxylating), EC 2.3.1.41
   6-methyl-octanoyl-ACP + proton + Malonyl-[acyl-carrier protein] → 8-methyl-3-oxo-decanoyl-ACP + acyl carrier protein + Carbon dioxide  (cytosol)
   Genes: SMU58_RS01180 and SMU58_RS01205

40. 8-methyl-3-oxo-decanoyl-ACPNADP+ oxidoreductase, EC 1.1.1.100
   8-methyl-3-oxo-decanoyl-ACP + proton + Nicotinamide adenine dinucleotide phosphate - reduced ⇌ 8-methyl-3-hydroxy-decanoyl-ACP + Nicotinamide adenine dinucleotide phosphate  (cytosol)
   Genes: SMU58_RS01200

41. 8-methyl-3-hydroxy-decanoyl-ACP hydro-lyase, EC 4.2.1.59
   8-methyl-3-hydroxy-decanoyl-ACP → 8-methyl-trans-dec-2-enoyl-ACP + Water  (cytosol)

42. 8-methyl-trans-dec-2-enoyl-ACPNAD+ oxidoreductase (A-specific), EC 1.3.1.9
   8-methyl-trans-dec-2-enoyl-ACP + proton + Nicotinamide adenine dinucleotide - reduced → 8-methyl-decanoyl-ACP + Nicotinamide adenine dinucleotide  (cytosol)

43. 8-methyl-decanoyl-ACPmalonyl-[acyl-carrier-protein] C-acyltransferase (decarboxylating), EC 2.3.1.41
   8-methyl-decanoyl-ACP + proton + Malonyl-[acyl-carrier protein] → 10-methyl-3-oxo-dodecanoyl-ACP + acyl carrier protein + Carbon dioxide  (cytosol)
   Genes: SMU58_RS01180 and SMU58_RS01205

44. 10-methyl-3-oxo-dodecanoyl-ACPNADP+ oxidoreductase, EC 1.1.1.100
   10-methyl-3-oxo-dodecanoyl-ACP + proton + Nicotinamide adenine dinucleotide phosphate - reduced ⇌ 10-methyl-3-hydroxy-dodecanoyl-ACP + Nicotinamide adenine dinucleotide phosphate  (cytosol)
   Genes: SMU58_RS01200

45. 10-methyl-3-hydroxy-dodecanoyl-ACP hydro-lyase, EC 4.2.1.59
   10-methyl-3-hydroxy-dodecanoyl-ACP → 10-methyl-trans-dodec-2-enoyl-ACP + Water  (cytosol)

46. 10-methyl-trans-dodec-2-enoyl-ACPNAD+ oxidoreductase (A-specific), EC 1.3.1.9
   10-methyl-trans-dodec-2-enoyl-ACP + proton + Nicotinamide adenine dinucleotide - reduced → 10-methyl-dodecanoyl-ACP + Nicotinamide adenine dinucleotide  (cytosol)

47. 10-methyl-dodecanoyl-ACPmalonyl-[acyl-carrier-protein] C-acyltransferase (decarboxylating), EC 2.3.1.41
   10-methyl-dodecanoyl-ACP + proton + Malonyl-[acyl-carrier protein] → 12-methyl-3-oxo-tetra-decanoyl-ACP + acyl carrier protein + Carbon dioxide  (cytosol)
   Genes: SMU58_RS01180 and SMU58_RS01205

48. 12-methyl-3-oxo-tetra-decanoyl-ACPNADP+ oxidoreductase, EC 1.1.1.100
   12-methyl-3-oxo-tetra-decanoyl-ACP + proton + Nicotinamide adenine dinucleotide phosphate - reduced ⇌ 12-methyl-3-hydroxy-tetra-decanoyl-ACP + Nicotinamide adenine dinucleotide phosphate  (cytosol)
   Genes: SMU58_RS01200

49. 12-methyl-3-hydroxy-tetra-decanoyl-ACP hydro-lyase, EC 4.2.1.59
   12-methyl-3-hydroxy-tetra-decanoyl-ACP → 12-methyl-trans-tetra-dec-2-enoyl-ACP + Water  (cytosol)

50. 12-methyl-trans-tetra-dec-2-enoyl-ACPNAD+ oxidoreductase (A-specific), EC 1.3.1.9
   12-methyl-trans-tetra-dec-2-enoyl-ACP + proton + Nicotinamide adenine dinucleotide - reduced → 12-methyl-tetra-decanoyl-ACP + Nicotinamide adenine dinucleotide  (cytosol)

51. 12-methyl-tetra-decanoyl-ACPmalonyl-[acyl-carrier-protein] C-acyltransferase (decarboxylating), EC 2.3.1.41
   12-methyl-tetra-decanoyl-ACP + proton + Malonyl-[acyl-carrier protein] → 14-methyl-3-oxo-hexa-decanoyl-ACP + acyl carrier protein + Carbon dioxide  (cytosol)
   Genes: SMU58_RS01205 and SMU58_RS01180

52. 14-methyl-3-oxo-hexa-decanoyl-ACPNADP+ oxidoreductase, EC 1.1.1.100
   14-methyl-3-oxo-hexa-decanoyl-ACP + proton + Nicotinamide adenine dinucleotide phosphate - reduced ⇌ 14-methyl-3-hydroxy-hexa-decanoyl-ACP + Nicotinamide adenine dinucleotide phosphate  (cytosol)
   Genes: SMU58_RS01200

53. 14-methyl-3-hydroxy-hexa-decanoyl-ACP hydro-lyase, EC 4.2.1.59
   14-methyl-3-hydroxy-hexa-decanoyl-ACP → 14-methyl-trans-hexa-dec-2-enoyl-ACP + Water  (cytosol)

54. 14-methyl-trans-hexa-dec-2-enoyl-ACPNAD+ oxidoreductase (A-specific), EC 1.3.1.9
   14-methyl-trans-hexa-dec-2-enoyl-ACP + proton + Nicotinamide adenine dinucleotide - reduced → 14-methyl-hexa-decanoyl-ACP + Nicotinamide adenine dinucleotide  (cytosol)

55. 4-methyl-pentanoyl-ACPmalonyl-[acyl-carrier-protein] C-acyltransferase (decarboxylating), EC 2.3.1.41
   4-methyl-pentanoyl-ACP + proton + Malonyl-[acyl-carrier protein] → 6-methyl-3-oxo-heptanoyl-ACP + acyl carrier protein + Carbon dioxide  (cytosol)
   Genes: SMU58_RS01180 and SMU58_RS01205

56. 6-methyl-3-oxo-heptanoyl-ACPNADP+ oxidoreductase, EC 1.1.1.100
   6-methyl-3-oxo-heptanoyl-ACP + proton + Nicotinamide adenine dinucleotide phosphate - reduced ⇌ 6-methyl-3-hydroxy-heptanoyl-ACP + Nicotinamide adenine dinucleotide phosphate  (cytosol)
   Genes: SMU58_RS01200

57. 6-methyl-heptanoyl-ACPmalonyl-[acyl-carrier-protein] C-acyltransferase (decarboxylating), EC 2.3.1.41
   6-methyl-heptanoyl-ACP + proton + Malonyl-[acyl-carrier protein] → 8-methyl-3-oxo-nonanoyl-ACP + acyl carrier protein + Carbon dioxide  (cytosol)
   Genes: SMU58_RS01180 and SMU58_RS01205

58. 8-methyl-3-oxo-nonanoyl-ACPNADP+ oxidoreductase, EC 1.1.1.100
   8-methyl-3-oxo-nonanoyl-ACP + proton + Nicotinamide adenine dinucleotide phosphate - reduced ⇌ 8-methyl-3-hydroxy-nonanoyl-ACP + Nicotinamide adenine dinucleotide phosphate  (cytosol)
   Genes: SMU58_RS01200

59. 8-methyl-nonanoyl-ACPmalonyl-[acyl-carrier-protein] C-acyltransferase (decarboxylating), EC 2.3.1.41
   8-methyl-nonanoyl-ACP + proton + Malonyl-[acyl-carrier protein] → 10-methyl-3-oxo-undecanoyl-ACP + acyl carrier protein + Carbon dioxide  (cytosol)
   Genes: SMU58_RS01205 and SMU58_RS01180

60. 10-methyl-3-oxo-undecanoyl-ACPNADP+ oxidoreductase, EC 1.1.1.100
   10-methyl-3-oxo-undecanoyl-ACP + proton + Nicotinamide adenine dinucleotide phosphate - reduced ⇌ 10-methyl-3-hydroxy-undecanoyl-ACP + Nicotinamide adenine dinucleotide phosphate  (cytosol)
   Genes: SMU58_RS01200

61. Fatty-Acid- Coenzyme A Ligase (Tetradecanoate), EC 6.2.1.3
   ATP + Coenzyme A + tetradecanoate (n-C14:0) → AMP + Diphosphate + Tetradecanoyl-CoA (n-C14:0CoA)  (cytosol)
   Genes: SMU58_RS01100

62. C160 Fatty Acid Activation, EC 6.2.1.3
   ATP + Coenzyme A + Hexadecanoate (n-C16:0) → AMP + Palmitoyl-CoA (n-C16:0CoA) + Diphosphate  (cytosol)
   Genes: SMU58_RS01100

63. Fatty-Acid- Coenzyme A Ligase (Hexadecenoate)
   ATP + Coenzyme A + Hexadecenoate (n-C16:1) ⇌ AMP + Hexadecenoyl-CoA (n-C16:1CoA) + Diphosphate  (cytosol)
   Genes: SMU58_RS01100

64. C180 Fatty Acid Activation, EC 6.2.1.3
   ATP + Coenzyme A + octadecanoate (n-C18:0) → AMP + Diphosphate + Stearoyl-CoA (n-C18:0CoA)  (cytosol)
   Genes: SMU58_RS01100

65. C181 Fatty Acid Activation, EC 6.2.1.3
   ATP + Coenzyme A + octadecenoate (n-C18:1) → AMP + Octadecenoyl-CoA (n-C18:1CoA) + Diphosphate  (cytosol)
   Genes: SMU58_RS01100

66. fatty-acid--CoA ligase (ANTEISO15), EC 6.2.1.3
   ATP + Coenzyme A + Fatty acid (Anteiso-C15:0) ⇌ fa4coa,Anteiso-C15:0 CoA Anteisopentadecanoyl-CoA + AMP + Diphosphate  (cytosol)
   Genes: SMU58_RS01100

67. fatty-acid--CoA ligase (ANTEISO17), EC 6.2.1.3
   ATP + Coenzyme A + Fatty acid (Anteiso-C17:0) ⇌ fa12coa,Anteiso-C17:0 CoA Anteisoheptadecanoyl-CoA + AMP + Diphosphate  (cytosol)
   Genes: SMU58_RS01100

68. fatty-acid--CoA ligase (ISO14), EC 6.2.1.3
   ATP + Coenzyme A + Fatty acid (Iso-C14:0) ⇌ AMP + fa1coa,Iso-C14:0 CoA Isotetradecanoyl-CoA + Diphosphate  (cytosol)
   Genes: SMU58_RS01100

69. fatty-acid--CoA ligase (ISO15), EC 6.2.1.3
   ATP + Coenzyme A + Fatty acid (Iso-C15:0) ⇌ AMP + fa3coa,Iso-C15:0 CoA Isopentadecanoyl-CoA + Diphosphate  (cytosol)
   Genes: SMU58_RS01100

70. fatty-acid--CoA ligase (ISO16), EC 6.2.1.3
   ATP + Coenzyme A + Fatty acid (iso-C16:0) ⇌ AMP + fa6coa,Iso-C16:0 CoA Isohexadecanoyl-CoA + Diphosphate  (cytosol)
   Genes: SMU58_RS01100

71. fatty-acid--CoA ligase (ISO17), EC 6.2.1.3
   ATP + Coenzyme A + Fatty acid (Iso-C17:0) ⇌ AMP + fa11coa, Iso-C17:0 CoA Isoheptadecanoyl-CoA + Diphosphate  (cytosol)
   Genes: SMU58_RS01100

72. beta-ketoacyl-ACP synthase, EC 2.3.1.41
   Acetyl-ACP + proton + Malonyl-[acyl-carrier protein] → acyl carrier protein + Acetoacetyl-ACP + Carbon dioxide  (cytosol)
   Genes: SMU58_RS01205 and SMU58_RS01180

73. 3-oxoacyl-[acyl-carrier-protein] reductase (n-C4:0), EC 1.1.1.100
   Acetoacetyl-ACP + proton + Nicotinamide adenine dinucleotide phosphate - reduced ⇌ (3R)-3-Hydroxyacyl-[acyl-carrier protein] + Nicotinamide adenine dinucleotide phosphate  (cytosol)
   Genes: SMU58_RS01200

74. 3-hydroxyacyl-[acyl-carrier-protein] dehydratase (n-C4:0), EC 4.2.1.59
   (3R)-3-Hydroxyacyl-[acyl-carrier protein] → But-2-enoyl-[acyl-carrier protein] + Water  (cytosol)

75. enoyl-[acyl-carrier-protein] reductase (NADH) (n-C4:0), EC 1.3.1.9
   But-2-enoyl-[acyl-carrier protein] + proton + Nicotinamide adenine dinucleotide - reduced → Butyryl-ACP (n-C4:0ACP) + Nicotinamide adenine dinucleotide  (cytosol)

76. 3-oxoacyl-[acyl-carrier-protein] synthase (n-C6:0), EC 2.3.1.41
   Butyryl-ACP (n-C4:0ACP) + proton + Malonyl-[acyl-carrier protein] → 3-Oxohexanoyl-[acyl-carrier protein] + acyl carrier protein + Carbon dioxide  (cytosol)
   Genes: SMU58_RS01205 and SMU58_RS01180

77. 3-oxoacyl-[acyl-carrier-protein] reductase (n-C6:0), EC 1.1.1.100
   3-Oxohexanoyl-[acyl-carrier protein] + proton + Nicotinamide adenine dinucleotide phosphate - reduced ⇌ (R)-3-Hydroxyhexanoyl-[acyl-carrier protein] + Nicotinamide adenine dinucleotide phosphate  (cytosol)
   Genes: SMU58_RS01200

78. 3-hydroxyacyl-[acyl-carrier-protein] dehydratase (n-C6:0), EC 4.2.1.59
   (R)-3-Hydroxyhexanoyl-[acyl-carrier protein] → Water + trans-Hex-2-enoyl-[acyl-carrier protein]  (cytosol)

79. enoyl-[acyl-carrier-protein] reductase (NADH) (n-C6:0), EC 1.3.1.9
   proton + Nicotinamide adenine dinucleotide - reduced + trans-Hex-2-enoyl-[acyl-carrier protein] → Hexanoyl-ACP (n-C6:0ACP) + Nicotinamide adenine dinucleotide  (cytosol)

80. 3-oxoacyl-[acyl-carrier-protein] synthase (n-C8:0), EC 2.3.1.41
   proton + Hexanoyl-ACP (n-C6:0ACP) + Malonyl-[acyl-carrier protein] → 3-Oxooctanoyl-[acyl-carrier protein] + acyl carrier protein + Carbon dioxide  (cytosol)
   Genes: SMU58_RS01205 and SMU58_RS01180

81. 3-oxoacyl-[acyl-carrier-protein] reductase (n-C8:0), EC 1.1.1.100
   3-Oxooctanoyl-[acyl-carrier protein] + proton + Nicotinamide adenine dinucleotide phosphate - reduced ⇌ (R)-3-Hydroxyoctanoyl-[acyl-carrier protein] + Nicotinamide adenine dinucleotide phosphate  (cytosol)
   Genes: SMU58_RS01200

82. 3-hydroxyacyl-[acyl-carrier-protein] dehydratase (n-C8:0), EC 4.2.1.59
   (R)-3-Hydroxyoctanoyl-[acyl-carrier protein] → Water + trans-Oct-2-enoyl-[acyl-carrier protein]  (cytosol)

83. enoyl-[acyl-carrier-protein] reductase (NADH) (n-C8:0), EC 1.3.1.9
   proton + Nicotinamide adenine dinucleotide - reduced + trans-Oct-2-enoyl-[acyl-carrier protein] → Nicotinamide adenine dinucleotide + Octanoyl-ACP (n-C8:0ACP)  (cytosol)

84. 3-oxoacyl-[acyl-carrier-protein] synthase (n-C10:0), EC 2.3.1.41
   proton + Malonyl-[acyl-carrier protein] + Octanoyl-ACP (n-C8:0ACP) → 3-Oxodecanoyl-[acyl-carrier protein] + acyl carrier protein + Carbon dioxide  (cytosol)
   Genes: SMU58_RS01205 and SMU58_RS01180

85. 3-oxoacyl-[acyl-carrier-protein] reductase (n-C10:0), EC 1.1.1.100
   3-Oxodecanoyl-[acyl-carrier protein] + proton + Nicotinamide adenine dinucleotide phosphate - reduced ⇌ (R)-3-Hydroxydecanoyl-[acyl-carrier protein] + Nicotinamide adenine dinucleotide phosphate  (cytosol)
   Genes: SMU58_RS01200

86. 3-hydroxyacyl-[acyl-carrier-protein] dehydratase (n-C10:0), EC 4.2.1.59
   (R)-3-Hydroxydecanoyl-[acyl-carrier protein] → Water + trans-Dec-2-enoyl-[acyl-carrier protein]  (cytosol)

87. enoyl-[acyl-carrier-protein] reductase (NADH) (n-C10:0), EC 1.3.1.9
   proton + Nicotinamide adenine dinucleotide - reduced + trans-Dec-2-enoyl-[acyl-carrier protein] → Decanoyl-ACP (n-C10:0ACP) + Nicotinamide adenine dinucleotide  (cytosol)

88. 3-oxoacyl-[acyl-carrier-protein] synthase (n-C12:0), EC 2.3.1.41
   Decanoyl-ACP (n-C10:0ACP) + proton + Malonyl-[acyl-carrier protein] → 3-Oxododecanoyl-[acyl-carrier protein] + acyl carrier protein + Carbon dioxide  (cytosol)
   Genes: SMU58_RS01205 and SMU58_RS01180

89. 3-oxoacyl-[acyl-carrier-protein] reductase (n-C12:0), EC 1.1.1.100
   3-Oxododecanoyl-[acyl-carrier protein] + proton + Nicotinamide adenine dinucleotide phosphate - reduced ⇌ (R)-3-Hydroxydodecanoyl-[acyl-carrier protein] + Nicotinamide adenine dinucleotide phosphate  (cytosol)
   Genes: SMU58_RS01200

90. 3-hydroxyacyl-[acyl-carrier-protein] dehydratase (n-C12:0), EC 4.2.1.59
   (R)-3-Hydroxydodecanoyl-[acyl-carrier protein] → Water + trans-Dodec-2-enoyl-[acyl-carrier protein]  (cytosol)

91. enoyl-[acyl-carrier-protein] reductase (NADH) (n-C12:0), EC 1.3.1.9
   proton + Nicotinamide adenine dinucleotide - reduced + trans-Dodec-2-enoyl-[acyl-carrier protein] → Dodecanoyl-ACP (n-C12:0ACP) + Nicotinamide adenine dinucleotide  (cytosol)

92. 3-oxoacyl-[acyl-carrier-protein] synthase (n-C14:0), EC 2.3.1.41
   Dodecanoyl-ACP (n-C12:0ACP) + proton + Malonyl-[acyl-carrier protein] → 3-Oxotetradecanoyl-[acyl-carrier protein] + acyl carrier protein + Carbon dioxide  (cytosol)
   Genes: SMU58_RS01205 and SMU58_RS01180

93. 3-oxoacyl-[acyl-carrier-protein] reductase (n-C14:0), EC 1.1.1.100
   3-Oxotetradecanoyl-[acyl-carrier protein] + proton + Nicotinamide adenine dinucleotide phosphate - reduced ⇌ (R)-3-Hydroxytetradecanoyl-[acyl-carrier protein] + Nicotinamide adenine dinucleotide phosphate  (cytosol)
   Genes: SMU58_RS01200

94. 3-hydroxyacyl-[acyl-carrier-protein] dehydratase (n-C14:0), EC 4.2.1.59
   (R)-3-Hydroxytetradecanoyl-[acyl-carrier protein] → Water + trans-Tetradec-2-enoyl-[acyl-carrier protein]  (cytosol)

95. enoyl-[acyl-carrier-protein] reductase (NADH) (n-C14:0), EC 1.3.1.9
   proton + Nicotinamide adenine dinucleotide - reduced + trans-Tetradec-2-enoyl-[acyl-carrier protein] → Myristoyl-ACP (n-C14:0ACP) + Nicotinamide adenine dinucleotide  (cytosol)

96. 3-oxoacyl-[acyl-carrier-protein] synthase (n-C16:0), EC 2.3.1.41
   proton + Malonyl-[acyl-carrier protein] + Myristoyl-ACP (n-C14:0ACP) → 3-Oxohexadecanoyl-[acyl-carrier protein] + acyl carrier protein + Carbon dioxide  (cytosol)
   Genes: SMU58_RS01205 and SMU58_RS01180

97. 3-oxoacyl-[acyl-carrier-protein] reductase (n-C16:0), EC 1.1.1.100
   3-Oxohexadecanoyl-[acyl-carrier protein] + proton + Nicotinamide adenine dinucleotide phosphate - reduced ⇌ R-3-hydroxypalmitoyl-[acyl-carrier protein] + Nicotinamide adenine dinucleotide phosphate  (cytosol)
   Genes: SMU58_RS01200

98. 3-hydroxyacyl-[acyl-carrier-protein] dehydratase (n-C16:0), EC 4.2.1.59
   R-3-hydroxypalmitoyl-[acyl-carrier protein] → Water + trans-Hexadec-2-enoyl-[acyl-carrier protein]  (cytosol)

99. enoyl-[acyl-carrier-protein] reductase (NADH) (n-C16:0), EC 1.3.1.9
   proton + Nicotinamide adenine dinucleotide - reduced + trans-Hexadec-2-enoyl-[acyl-carrier protein] → Nicotinamide adenine dinucleotide + Palmitoyl-ACP (n-C16:0ACP)  (cytosol)

100. 3-oxoacyl-[acyl-carrier-protein] synthase (n-C18:0), EC 2.3.1.41
   proton + Malonyl-[acyl-carrier protein] + Palmitoyl-ACP (n-C16:0ACP) → 3-Oxooctadecanoyl-[acyl-carrier protein] + acyl carrier protein + Carbon dioxide  (cytosol)
   Genes: SMU58_RS01205 and SMU58_RS01180

101. 3-oxoacyl-[acyl-carrier-protein] reductase (n-C18:0), EC 1.1.1.100
   3-Oxooctadecanoyl-[acyl-carrier protein] + proton + Nicotinamide adenine dinucleotide phosphate - reduced ⇌ (R)-3-Hydroxyoctadecanoyl-[acyl-carrier protein] + Nicotinamide adenine dinucleotide phosphate  (cytosol)
   Genes: SMU58_RS01200

102. 3-hydroxyacyl-[acyl-carrier-protein] dehydratase (n-C18:0), EC 4.2.1.59
   (R)-3-Hydroxyoctadecanoyl-[acyl-carrier protein] → Water + trans-octadec-2-enoyl-[acyl-carrier protein]  (cytosol)

103. enoyl-[acyl-carrier-protein] reductase (NADH) (n-C18:0), EC 1.3.1.9
   proton + Nicotinamide adenine dinucleotide - reduced + trans-octadec-2-enoyl-[acyl-carrier protein] → Nicotinamide adenine dinucleotide + Octadecanoyl-ACP (n-C18:0ACP)  (cytosol)

104. Palmitoyl Coenzyme A Hydrolase
   docosanoylcoa + Water ⇌ Coenzyme A + Behenic acid + proton  (cytosol)
   Genes: SMU58_RS07465 or WP_002265175.1

105. Palmitoyl Coenzyme A Hydrolase, EC 3.1.2.2
   Water + tetracosanoyl-CoA (n-C24:0CoA) ⇌ Coenzyme A + proton + lignocerate  (cytosol)
   Genes: WP_002265175.1 or SMU58_RS07465

106. RE3237
   Water + nervonyl coenzyme A ⇌ Coenzyme A + proton + nervonate  (cytosol)
   Genes: WP_002265175.1 or SMU58_RS07465

107. RE3238
   11-cis-eicosenoyl-CoA + Water ⇌ Eicosenoic acid + Coenzyme A + proton  (cytosol)
   Genes: WP_002265175.1 or SMU58_RS07465

108. RE3239
   cis-13-docosenoyl-CoA + Water ⇌ Coenzyme A + docosenoic acid (C22:1) + proton  (cytosol)
   Genes: SMU58_RS07465 or WP_002265175.1

Genes: SMU58_RS01200, SMU58_RS01205, SMU58_RS01180, SMU58_RS01100, SMU58_RS07465, WP_002265175.1